Cardiolipin Biosynthesis CL(18:1(9Z)/16:0/16:0/20:5(5Z,8Z,11Z,14Z,17Z)) (SMP0214064)

Organism: Homo sapiens
Category: Metabolite Pathway / Metabolic

Description
Cardiolipin (CL) is an important component of the inner mitochondrial membrane where it constitutes about 20% of the total lipid composition. It is essential for the optimal function of numerous enzymes that are involved in mitochondrial energy metabolism (Wikipedia). Cardiolipin biosynthesis occurs mainly in the mitochondria, but there also exists an alternative synthesis route for CDP-diacylglycerol that takes place in the endoplasmic reticulum. This second route may supplement this pathway. All membrane-localized enzymes are coloured dark green in the image. First, dihydroxyacetone phosphate (or glycerone phosphate) from glycolysis is used by the cytosolic enzyme glycerol-3-phosphate dehydrogenase [NAD(+)] to synthesize sn-glycerol 3-phosphate. Second, the mitochondrial outer membrane enzyme glycerol-3-phosphate acyltransferase esterifies an acyl-group to the sn-1 position of sn-glycerol 3-phosphate to form 1-acyl-sn-glycerol 3-phosphate (lysophosphatidic acid or LPA). Third, the enzyme 1-acyl-sn-glycerol-3-phosphate acyltransferase converts LPA into phosphatidic acid (PA or 1,2-diacyl-sn-glycerol 3-phosphate) by esterifying an acyl-group to the sn-2 position of the glycerol backbone. PA is then transferred to the inner mitochondrial membrane to continue cardiolipin synthesis. Fourth, magnesium-dependent phosphatidate cytidylyltransferase catalyzes the conversion of PA into CDP-diacylglycerol. Fifth, CDP-diacylglycerol--glycerol-3-phosphate 3-phosphatidyltransferase synthesizes phosphatidylglycerophosphate (PGP). Sixth, phosphatidylglycerophosphatase and protein-tyrosine phosphatase dephosphorylates PGP to form phosphatidylglycerol (PG). Last, cardiolipin synthase catalyzes the synthesis of cardiolipin by transferring a phosphatidyl group from a second CDP-diacylglycerol to PG. It requires a divalent metal cation cofactor.

Proteins
Glycerol-3-phosphate dehydrogenase [NAD(+)], cytoplasmic (GPD1, P21695); 1-Acyl-sn-glycerol-3-phosphate acyltransferase epsilon (AGPAT5, Q9NUQ2); Phosphatidate cytidylyltransferase 2 (CDS2, O95674); CDP-diacylglycerol--glycerol-3-phosphate 3-phosphatidyltransferase, mitochondrial (PGS1, Q32NB8); Phosphatidylglycerophosphatase and protein-tyrosine phosphatase 1 (PTPMT1, Q8WUK0); Cardiolipin synthase (CRLS1, Q9UJA2); Glycerol-3-phosphate acyltransferase

Genes in the diagram
GPAM

Metabolites
CDP-DG(16:0/20:5(5Z,8Z,11Z,14Z,17Z)); CDP-DG(18:1(9Z)/16:0); Coenzyme A; Cytidine monophosphate; Cytidine triphosphate; Dihydroxyacetone phosphate; Glycerol 3-phosphate; Hydrogen Ion; LysoPA(18:1(9Z)/0:0); NAD; NADH; Oleoyl-CoA; PA(18:1(9Z)/16:0); PG(16:0/16:0); PGP(18:1(9Z)/16:0); Phosphate; Pyrophosphate; Water

Reactions among these elements
1. Cytidine triphosphate + PA(18:1(9Z)/16:0) => Pyrophosphate + CDP-DG(18:1(9Z)/16:0); enzyme: Phosphatidate cytidylyltransferase 2 (CDS2)
2. Dihydroxyacetone phosphate + NADH => Glycerol 3-phosphate + NAD; enzyme: Glycerol-3-phosphate dehydrogenase [NAD(+)], cytoplasmic (GPD1)
3. CDP-DG(18:1(9Z)/16:0) + Glycerol 3-phosphate => PGP(18:1(9Z)/16:0) + Cytidine monophosphate; enzyme: CDP-diacylglycerol--glycerol-3-phosphate 3-phosphatidyltransferase, mitochondrial (PGS1)
4. Oleoyl-CoA + Glycerol 3-phosphate => Coenzyme A + LysoPA(18:1(9Z)/0:0); enzyme: Glycerol-3-phosphate acyltransferase (GPAM), glycerol-3-phosphate acyltransferase

References
PMID 16678169, PMID 21173190, PMID 22409430, PMID 18238778, PMID 16460752, PMID 24549054, PMID 7772607, PMID 14702039, PMID 17974005